Cardiolipin Biosynthesis CL(12:0/12:0/20:0/24:1(11Z)) (SMP0005260, PW006058)

Organism: Saccharomyces cerevisiae
Category: Metabolite Pathway / Metabolic

Summary
The biosynthesis of cardiolipin (CL) begins in the endoplasmic reticulum. Glycerone phosphate interacts with an NADPH resulting in the release of NADP and glycerol 3-phosphate. Glycerol 3-phosphate reacts with glycerol-3-phosphate O-acyltransferase resulting in the release of 1-acyl-sn-glycerol 3-phosphate (lysophosphatidic acid or LysoPA). The resulting compound reacts with an acyl-CoA via lysophosphatidate acyltransferase, resulting in the release of a phosphatidic acid (PA or 1,2-diacyl-sn-glycerol 3-phosphate). Phosphatidic acid is transported to the mitochondrial outer membrane. Once in, it gets transported into the mitochondrial inner membrane. The phosphatidic acid reacts with cytidine triphosphate through a phosphatidate cytidyltransferase resulting in the release of a CDP-diacylglycerol (CDP-DG). The resulting compound reacts with a glycerol 3-phosphate through a CDP-diacylglycerol-glycerol-3-phosphate 3-phosphatidyltransferase resulting in the release of cytidine monophosphate and phosphatidylglycerophosphate (PGP). PGP reacts with phosphatidylglycerophosphatase GEP4 resulting in the release of phosphatidylglycerol (PG). PG reacts with a CDP-DG through a cardiolipin synthase resulting in the release of CL and cytidine monophosphate. Cardiolipin remodelling begins with the removal of an acyl chain to form 1-monolysocardiolipin (1-MLCL) via the lipase Cld1p. This is followed by the enzyme Taz1p transferring an acyl chain from a phospholipid (e.g. phosphatidylcholine) to reform cardiolipin.

Proteins
Glycerol-3-phosphate O-acyltransferase 2 (GPT2, P36148); Glycerol-3-phosphate O-acyltransferase 1 (SCT1, P32784); acyl-CoA:lyso-phospholipid acyltransferase (ALE1, Q08548); Probable 1-acyl-sn-glycerol-3-phosphate acyltransferase (SLC1, P33333); Lipase 4 (TGL4, P36165); Lysophosphatidic acid:oleoyl-CoA acyltransferase 1 (LOA1, Q06508); Lipase 5 (TGL5, Q12043); CDP-diacylglycerol--glycerol-3-phosphate 3-phosphatidyltransferase (PGS1, P25578); Phosphatidate cytidylyltransferase, mitochondrial (TAM41, P53230); Phosphatidylglycerophosphatase GEP4, mitochondrial (GEP4, P38812); Protein UPS1, mitochondrial (UPS1, Q05776); Mitochondrial distribution and morphology protein 34 (MDM34, P53083); Phosphatidate cytidylyltransferase (CDS1, P38221); Mitochondrial distribution and morphology protein 35 (MDM35, O60200); Maintenance of mitochondrial morphology protein 1 (MMM1, P41800); Mitochondrial distribution and morphology protein 10 (MDM10, P18409); Mitochondrial distribution and morphology protein 12 (MDM12, Q92328); Cardiolipin synthase (CMP-forming) (CRD1, Q07560); lipase Cldp1 (CENPK1137D_3078, N1P9W4); transacylase Taz1p (CENPK1137D_1833, N1NWI7)

Metabolites
(2E)-Hexadecenoyl-CoA; 1-MLCL(0:0/12:0/12:0/20:0); 1-palmitoylglycerol 3-phosphate; 2-MLCL(12:0/12:0/20:0/0:0); CDP-DG(12:0/12:0); CDP-DG(20:0/24:1(11Z)); CL(12:0/12:0/20:0/24:1(11Z)); Coenzyme A; Cytidine monophosphate; Cytidine triphosphate; Glycerol 3-phosphate; Glycerone phosphate; Hydrogen Ion; NADP; NADPH; PA(12:0/12:0); PG(12:0/12:0); PGP(12:0/12:0); Palmityl-CoA; Phosphate; Pyrophosphate; Water

Steps
1. Hydrogen Ion + Glycerone phosphate + NADPH => NADP + Glycerol 3-phosphate
2. (2E)-Hexadecenoyl-CoA + Glycerol 3-phosphate => Coenzyme A + 1-palmitoylglycerol 3-phosphate; catalyst: Glycerol-3-phosphate O-acyltransferase (GPT2, SCT1)
3. Palmityl-CoA + 1-palmitoylglycerol 3-phosphate => Coenzyme A + PA(12:0/12:0); catalyst: oleoyl-CoA: lysophosphatidate acyltransferase (LOA1, ALE1, TGL4, SLC1, TGL5)
4. Transport: PA(12:0/12:0) [Endoplasmic Reticulum] => PA(12:0/12:0) [Mitochondrial Outer Membrane]; transporter: ERMES COMPLEX (MMM1, MDM12, MDM10, MDM34)
5. Transport: PA(12:0/12:0) [Mitochondrial Outer Membrane] => PA(12:0/12:0) [Inner Membrane]; transporter: Ups1/Mdm35p heterodimer (UPS1, MDM35)
6. Cytidine triphosphate + Hydrogen Ion + PA(12:0/12:0) => CDP-DG(12:0/12:0) + Pyrophosphate; catalyst: Phosphatidate cytidylyltransferase (CDS1, TAM41); EC 2.7.7.41
7. CDP-DG(12:0/12:0) + Glycerol 3-phosphate => Cytidine monophosphate + PGP(12:0/12:0) + Hydrogen Ion; catalyst: CDP-diacylglycerol--glycerol-3-phosphate 3-phosphatidyltransferase (PGS1); EC 2.7.8.5
8. Water + PGP(12:0/12:0) => PG(12:0/12:0) + Phosphate; catalyst: Phosphatidylglycerophosphatase GEP4, mitochondrial (GEP4); EC 3.1.3.27
9. PG(12:0/12:0) + CDP-DG(20:0/24:1(11Z)) => Cytidine monophosphate + CL(12:0/12:0/20:0/24:1(11Z)) + Hydrogen Ion; catalyst: Cardiolipin synthase (CMP-forming) (CRD1); EC 2.7.8.41
10. CL(12:0/12:0/20:0/24:1(11Z)) => CL(12:0/12:0/20:0/24:1(11Z)) (the change is not specified)
11. CL(12:0/12:0/20:0/24:1(11Z)) => 1-MLCL(0:0/12:0/12:0/20:0); catalyst: lipase Cldp1 (CENPK1137D_3078)
12. 1-MLCL(0:0/12:0/12:0/20:0) => 2-MLCL(12:0/12:0/20:0/0:0)
13. 2-MLCL(12:0/12:0/20:0/0:0) => 2-MLCL(12:0/12:0/20:0/0:0) (the change is not specified)
14. 2-MLCL(12:0/12:0/20:0/0:0) => CL(12:0/12:0/20:0/24:1(11Z)); catalyst: transacylase Taz1p (CENPK1137D_1833)

References
PMID 8196651, PMID 7961476, PMID 15210723, PMID 7476212, PMID 8789261, PMID 9169874, PMID 11544256, PMID 8196765, PMID 24374639, PMID 7608137, PMID 1332308, PMID 8972579, PMID 8203164